C_bolteae (behzadk/ParaGEM): 1 2 Propanediol Catabolism
Organism: an organism or community that the file does not name
3 reactions and 3 genes.
The model file names no subsystems; reactions are grouped by the subsystem or pathway that their identifiers have in BiGG, VMH, KEGG or MetaCyc, so a group may be only a fragment of its pathway.

- (R)-Propane-1,2-diol → H2O + Propanal in the cytosol. R Propane 1 2 diol dehydratase, no gene assigned.
- H+ + NADH + Propanal ⇌ NAD+ + 1-Propanol in the cytosol. Alcohol dehydrogenase Propanal (EC 1.1.1.202), encoded by EDP12495_1.
- CoA + NAD+ + Propanal ⇌ H+ + NADH + Propanoyl-CoA in the cytosol. Methylmalonate-semialdehyde dehydrogenase (propanol) (EC 1.2.1.87), encoded by EDP12489_1 or EDP12494_1.